Oxidative Phosphorylation in Roseburia intestinalis L1 82
Subsystem of EMBL GEMs Roseburia intestinalis L1 82, a genome-scale metabolic model of Roseburia intestinalis L1 82. It holds 3 reactions and 3 genes.
The model file names no subsystems; reactions are grouped by the subsystem or pathway that their identifiers have in BiGG, VMH, KEGG or MetaCyc, so a group may be only a fragment of its pathway.

reaction | equation | compartment | EC | gene rule | PMID
Calcium transport via ABC system | ATP [cytosol] + H2O [cytosol] + Calcium [extracellular space] => ADP [cytosol] + Calcium [cytosol] + H+ [cytosol] + Phosphate [cytosol] | several | 3.6.3.8 | WP_006856249.1 | -
Succinate dehyrdogenase | Flavin adenine dinucleotide reduced + Ubiquinone-8 => Flavin adenine dinucleotide oxidized + Ubiquinol-8 | cytosol | - | - | -
Thioredoxin reductase (NADPH) | H+ + Nicotinamide adenine dinucleotide phosphate - reduced + Oxidized thioredoxin => Nicotinamide adenine dinucleotide phosphate + Reduced thioredoxin | cytosol | 1.8.1.9 | WP_006858960.1 or WP_006858982.1 | -

Genes: WP_006856249.1, WP_006858960.1, WP_006858982.1